One subsystem of AGORA2 Helicobacter pylori Shi470, a genome-scale metabolic model of Helicobacter pylori Shi470, version 2.01: 8 reactions and 6 genes.
Reactions are grouped by the subsystem they have in other AGORA2 strains.

- L-3-Cyanoalanine + L-glutamate + H+ <-> gamma-Glutamyl-beta-cyanoalanine + H2O in the cytoplasm. (5-Glutamyl)-peptide:amino-acid 5-glutamyltransferase (EC 2.3.2.2), encoded by HPSH_RS05440.
- L-3-Cyanoalanine + L-glutamate + 2 H+ -> gamma-Glutamyl-3-aminopropiononitrile + CO2 + H2O in the cytoplasm. (5-Glutamyl)-peptide:amino-acid 5-glutamyltransferase (EC 2.3.2.2), encoded by HPSH_RS05440.
- L-cysteinylglycine + H2O -> L-cysteine + Glycine in the cytoplasm. Alanyl Aminopeptidase (Cys-Gly) (EC 3.4.11.1, 3.4.11.2, 3.4.11.23, 3.4.13.-, 3.4.13.18), encoded by HPSH_RS06340 or HPSH_RS03840 or HPSH_RS02030.
- ATP + L-cysteine + L-glutamate -> ADP + gamma-L-Glutamyl-L-cysteine + H+ + phosphate in the cytoplasm. Gamma-Glutamylcysteine Synthetase (EC 6.3.2.2), no gene assigned.
- ATP + gamma-L-Glutamyl-L-cysteine + Glycine -> ADP + Reduced glutathione + H+ + phosphate in the cytoplasm. Glutathione Synthetase (EC 6.3.2.3), no gene assigned.
- (gamma-Glutamylcysteine)n-glycine + Reduced glutathione <-> [Glu(-Cys)]n+1-Gly + Glycine in the cytoplasm. Glutathione:poly(4-glutamyl-cysteinyl)glycine 4-glutamylcysteinyltransferase, encoded by WP_001254508.1.
- L-cysteinylglycine + L-glutamate -> Reduced glutathione + H2O in the cytoplasm. Gamma-glutamyltransferase (EC 2.3.2.2), encoded by HPSH_RS05440.
- N1,N8-Bis(glutathionyl)spermidine + Hydroperoxide <-> H2O + ROH + Trypanothione disulfide in the cytoplasm. trypanothione:hydroperoxide oxidoreductase, encoded by WP_000412972.1.

Genes: HPSH_RS05440, HPSH_RS06340, HPSH_RS03840, HPSH_RS02030, WP_001254508.1, WP_000412972.1

Subsystem: Glutathione metabolism